A KEGG organism pathway
Organism: Pseudomonas brenneri (Prokaryotes > Bacteria > other Gammaproteobacteria > Pseudomonas) (part 2 of 3)
Derived from the reference map by orthology, which does not show that the pathway is active here.

Reaction sequence 17 (genes listed for only part of it):
(3) L-Aspartate 4-semialdehyde <=> (2S,4S)-4-Hydroxy-2,3,4,5-tetrahydrodipicolinate. L-Aspartate 4-semialdehyde + Pyruvate <=> (2S,4S)-4-Hydroxy-2,3,4,5-tetrahydrodipicolinate + H2O (R10147, EC 4.3.3.7). Catalysed by 4-hydroxy-tetrahydrodipicolinate synthase: QDY63_07860, dapA (QDY63_08095).
(4) (2S,4S)-4-Hydroxy-2,3,4,5-tetrahydrodipicolinate <=> 2,3,4,5-Tetrahydrodipicolinate. 2,3,4,5-Tetrahydrodipicolinate + NAD+ + H2O <=> (2S,4S)-4-Hydroxy-2,3,4,5-tetrahydrodipicolinate + NADH + H+ (R04198, EC 1.17.1.8). Catalysed by 4-hydroxy-tetrahydrodipicolinate reductase: dapB (QDY63_05135). Alternatively: 2,3,4,5-Tetrahydrodipicolinate + NADP+ + H2O <=> (2S,4S)-4-Hydroxy-2,3,4,5-tetrahydrodipicolinate + NADPH + H+ (R04199, EC 1.17.1.8). Catalysed by 4-hydroxy-tetrahydrodipicolinate reductase: dapB.
(5) 2,3,4,5-Tetrahydrodipicolinate <=> LL-2,6-Diaminoheptanedioate. Reaction R07613. No gene is listed for this step.
(6) LL-2,6-Diaminoheptanedioate <=> meso-2,6-Diaminoheptanedioate (R02735, EC 5.1.1.7). Catalysed by diaminopimelate epimerase: dapF (QDY63_04960), QDY63_18715, dapF (QDY63_29035).
(7) meso-2,6-Diaminoheptanedioate <=> L-Lysine. meso-2,6-Diaminoheptanedioate <=> L-Lysine + CO2 (R00451, EC 4.1.1.20). Catalysed by diaminopimelate decarboxylase: QDY63_12835, lysA (QDY63_29030).

Reaction sequence 18 (genes listed for only part of it):
(1) Acetyl-CoA + Oxaloacetate <=> Citrate. Citrate + CoA <=> Acetyl-CoA + H2O + Oxaloacetate (R00351, EC 2.3.3.1, 2.3.3.5). Catalysed by citrate synthase: gltA (QDY63_09465); 2-methylcitrate synthase: prpC (QDY63_21185).
(2) Citrate <=> cis-Aconitate. Citrate <=> cis-Aconitate + H2O (R01325, EC 4.2.1.3). Catalysed by aconitate hydratase 2 / 2-methylisocitrate dehydratase: acnB (QDY63_13640); aconitate hydratase A / 2-methylisocitrate dehydratase: acnA (QDY63_20725).
(3) cis-Aconitate <=> Isocitrate. Isocitrate <=> cis-Aconitate + H2O (R01900, EC 4.2.1.3). Catalysed by aconitate hydratase 2 / 2-methylisocitrate dehydratase: acnB; aconitate hydratase A / 2-methylisocitrate dehydratase: acnA.
(4) Isocitrate <=> Glyoxylate. Isocitrate <=> Succinate + Glyoxylate (R00479, EC 4.1.3.1). Catalysed by isocitrate/methylisocitrate lyase: aceA (QDY63_18390).
(5) Acetyl-CoA + Glyoxylate <=> (S)-Malate. (S)-Malate + CoA <=> Acetyl-CoA + H2O + Glyoxylate (R00472, EC 2.3.3.9). Catalysed by malate synthase: QDY63_27455.
(6) (S)-Malate <=> Oxaloacetate. Reaction R00342. No gene is listed for this step.

Reaction sequence 19 (genes listed for only part of it):
(1) D-Glucose 1-phosphate <=> ADP-glucose. Reaction R00948. No gene is listed for this step.
(2) ADP-glucose <=> Amylose. ADP-glucose + Amylose <=> ADP + Amylose (R02421, EC 2.4.1.21). Catalysed by starch synthase: glgA (QDY63_16000).
(3) Amylose <=> Starch (R02110, EC 2.4.1.18). Catalysed by 1,4-alpha-glucan branching enzyme: glgB (QDY63_15960).
(4) Starch <=> Maltodextrin. Starch + n H2O <=> (n+1) Maltodextrin (R11261, EC 3.2.1.68). Catalysed by isoamylase: glgX (QDY63_15975).
(5) Maltodextrin <=> 1-alpha-D-[(1->4)-alpha-D-Glucosyl](n-1)-alpha-D-glucopyranoside (R01824, EC 5.4.99.15). Catalysed by (1->4)-alpha-D-glucan 1-alpha-D-glucosylmutase: QDY63_15985.
(6) 1-alpha-D-[(1->4)-alpha-D-Glucosyl](n-1)-alpha-D-glucopyranoside <=> alpha,alpha-Trehalose. 1-alpha-D-[(1->4)-alpha-D-Glucosyl](n-1)-alpha-D-glucopyranoside + H2O <=> alpha,alpha-Trehalose + Maltodextrin (R11256, EC 3.2.1.141). Catalysed by maltooligosyltrehalose trehalohydrolase: treZ (QDY63_15995).

Reaction sequence 20 (genes listed for only part of it):
(1) Ammonia <=> L-Glutamine. ATP + L-Glutamate + Ammonia <=> ADP + Orthophosphate + L-Glutamine (R00253, EC 6.3.1.2). Catalysed by glutamine synthetase: glnA (QDY63_03035), QDY63_08380, QDY63_12465, QDY63_18775, QDY63_28560, QDY63_28570.
(2) L-Glutamine <=> Carbamoyl phosphate. 2 ATP + L-Glutamine + HCO3- + H2O <=> 2 ADP + Orthophosphate + L-Glutamate + Carbamoyl phosphate (R00575, EC 6.3.5.5). Catalysed by carbamoyl-phosphate synthase large subunit: carB (QDY63_05145); carbamoyl-phosphate synthase small subunit: carA (QDY63_05140).
(3) Carbamoyl phosphate <=> L-Citrulline. Carbamoyl phosphate + L-Ornithine <=> Orthophosphate + L-Citrulline (R01398, EC 2.1.3.3). Catalysed by ornithine carbamoyltransferase: QDY63_22530, argF (QDY63_23530).
(4) L-Citrulline <=> N-(L-Arginino)succinate. ATP + L-Citrulline + L-Aspartate <=> AMP + Diphosphate + N-(L-Arginino)succinate (R01954, EC 6.3.4.5). Catalysed by argininosuccinate synthase: QDY63_23485.
(5) N-(L-Arginino)succinate <=> L-Arginine. N-(L-Arginino)succinate <=> Fumarate + L-Arginine (R01086, EC 4.3.2.1). Catalysed by argininosuccinate lyase: argH (QDY63_28985).
(6) L-Arginine <=> CO2 + Ammonia. Reaction R13308. No gene is listed for this step.

Reaction sequence 21 (genes listed for only part of it):
(1) L-Valine <=> 3-Methyl-2-oxobutanoic acid. Reaction R01214 (QDY63_12580), as in step 5 of reaction sequence 1.
(2) 3-Methyl-2-oxobutanoic acid <=> 2-Dehydropantoate. 5,10-Methylenetetrahydrofolate + 3-Methyl-2-oxobutanoic acid + H2O <=> Tetrahydrofolate + 2-Dehydropantoate (R01226, EC 2.1.2.11). Catalysed by 3-methyl-2-oxobutanoate hydroxymethyltransferase: panB (QDY63_05275).
(3) 2-Dehydropantoate <=> (R)-Pantoate. (R)-Pantoate + NADP+ <=> 2-Dehydropantoate + NADPH + H+ (R02472, EC 1.1.1.169). Catalysed by 2-dehydropantoate 2-reductase: QDY63_19685, QDY63_22735.
(4) New starting compound: L-Aspartate <=> beta-Alanine. Reaction R00489. No gene is listed for this step.
(5) (R)-Pantoate + beta-Alanine <=> Pantothenate. ATP + (R)-Pantoate + beta-Alanine <=> AMP + Diphosphate + Pantothenate (R02473, EC 6.3.2.1). Catalysed by pantoate--beta-alanine ligase: panC (QDY63_05270).

Reaction sequence 22:
(1) Dimethylallyl diphosphate + Isopentenyl diphosphate <=> Geranyl diphosphate. Dimethylallyl diphosphate + Isopentenyl diphosphate <=> Diphosphate + Geranyl diphosphate (R01658, EC 2.5.1.1). Catalysed by geranylgeranyl diphosphate synthase, type II: ispA (QDY63_26160).
(2) Geranyl diphosphate + Isopentenyl diphosphate <=> trans,trans-Farnesyl diphosphate. Geranyl diphosphate + Isopentenyl diphosphate <=> Diphosphate + trans,trans-Farnesyl diphosphate (R02003, EC 2.5.1.10). Catalysed by geranylgeranyl diphosphate synthase, type II: ispA.
(3) trans,trans-Farnesyl diphosphate + Isopentenyl diphosphate <=> Geranylgeranyl diphosphate. trans,trans-Farnesyl diphosphate + Isopentenyl diphosphate <=> Diphosphate + Geranylgeranyl diphosphate (R02061, EC 2.5.1.29). Catalysed by geranylgeranyl diphosphate synthase, type II: ispA.

Further reactions:
3-Oxo-OPC8-CoA <=> OPC6-CoA. OPC6-CoA + Acetyl-CoA <=> CoA + 3-Oxo-OPC8-CoA (R07891, EC 2.3.1.16). Catalysed by acetyl-CoA acyltransferase: QDY63_08265, QDY63_20120, fadA (QDY63_20665).
3-Oxo-OPC6-CoA <=> OPC4-CoA. OPC4-CoA + Acetyl-CoA <=> CoA + 3-Oxo-OPC6-CoA (R07895, EC 2.3.1.16). Catalysed by acetyl-CoA acyltransferase: QDY63_08265, QDY63_20120, fadA.
3-Oxo-OPC4-CoA <=> (+)-7-Isojasmonic acid CoA. (+)-7-Isojasmonic acid CoA + Acetyl-CoA <=> CoA + 3-Oxo-OPC4-CoA (R07899, EC 2.3.1.16). Catalysed by acetyl-CoA acyltransferase: QDY63_08265, QDY63_20120, fadA.
Acetyl-CoA <=> Acetoacetyl-CoA. 2 Acetyl-CoA <=> CoA + Acetoacetyl-CoA (R00238, EC 2.3.1.16, 2.3.1.9). Catalysed by acetyl-CoA C-acetyltransferase: QDY63_04600, QDY63_12400, QDY63_13455, QDY63_15265, QDY63_21385; acetyl-CoA acyltransferase: QDY63_08265, QDY63_20120, fadA.
(S)-3-Hydroxy-3-methylglutaryl-CoA <=> (R)-Mevalonate. (R)-Mevalonate + CoA + 2 NAD+ <=> (S)-3-Hydroxy-3-methylglutaryl-CoA + 2 NADH + 2 H+ (R02081, EC 1.1.1.88). Catalysed by hydroxymethylglutaryl-CoA reductase: QDY63_12895.
trans-Anhydromevalonate 5-phosphate <=> Isopentenyl phosphate. trans-Anhydromevalonate 5-phosphate <=> Isopentenyl phosphate + CO2 (R12895, EC 4.1.1.126). Catalysed by flavin prenyltransferase: ubiX.
1,4-Dihydroxy-2-naphthoyl-CoA <=> 1,4-Dihydroxy-2-naphthoate. 1,4-Dihydroxy-2-naphthoyl-CoA + H2O <=> 1,4-Dihydroxy-2-naphthoate + CoA (R07262, EC 3.1.2.28). Catalysed by 1,4-dihydroxy-2-naphthoyl-CoA hydrolase: QDY63_09625.
2-Phosphoglycolate <=> Glycolate. 2-Phosphoglycolate + H2O <=> Glycolate + Orthophosphate (R01334, EC 3.1.3.18). Catalysed by phosphoglycolate phosphatase: QDY63_01590, QDY63_21590, QDY63_26950.
Hydrogen peroxide <=> Oxygen. 2 Hydrogen peroxide <=> Oxygen + 2 H2O (R00009, EC 1.11.1.6). Catalysed by catalase: katE (QDY63_01715), QDY63_09745, QDY63_12200, katB (QDY63_25515), QDY63_26590.
Glyoxylate + L-Glutamate <=> 2-Oxoglutarate + Glycine. Glycine + 2-Oxoglutarate <=> Glyoxylate + L-Glutamate (R00372, EC 2.6.1.-). Catalysed by 2-aminoadipate transaminase: QDY63_20270.
Glycine <=> L-Serine. 5,10-Methylenetetrahydrofolate + Glycine + H2O <=> Tetrahydrofolate + L-Serine (R00945, EC 2.1.2.1). Catalysed by glycine hydroxymethyltransferase: glyA (QDY63_25480), QDY63_27585.
Hydroxypyruvate <=> D-Glycerate. D-Glycerate + NAD+ <=> Hydroxypyruvate + NADH + H+ (R01388, EC 1.1.1.29, 1.1.1.81). Catalysed by glycerate dehydrogenase: QDY63_24490; glyoxylate/hydroxypyruvate/2-ketogluconate reductase: QDY63_24275.
Hydroxypyruvate <=> D-Glycerate. D-Glycerate + NADP+ <=> Hydroxypyruvate + NADPH + H+ (R01392, EC 1.1.1.79, 1.1.1.81). Catalysed by glyoxylate/hydroxypyruvate/2-ketogluconate reductase: QDY63_24275.
Glycine <=> Ammonia. Glycine + Tetrahydrofolate + NAD+ <=> 5,10-Methylenetetrahydrofolate + Ammonia + CO2 + NADH + H+ (R01221, EC 1.4.1.27). Catalysed by glycine cleavage system P protein (glycine dehydrogenase): gcvP (QDY63_22560); dihydrolipoyl dehydrogenase: lpdA (QDY63_09500), lpdA (QDY63_12585); glycine cleavage system T protein (aminomethyltransferase): gcvT (QDY63_22570), gcvT (QDY63_28680); glycine cleavage system H protein: gcvH (QDY63_22555), gcvH (QDY63_28675).
Demethylmenaquinol <=> Menaquinol. Demethylmenaquinol + S-Adenosyl-L-methionine <=> Menaquinol + S-Adenosyl-L-homocysteine (R09736, EC 2.1.1.163). Catalysed by demethylmenaquinone methyltransferase / 2-methoxy-6-polyprenyl-1,4-benzoquinol methylase: ubiE.
D-Fructose 6-phosphate <=> D-Mannose 6-phosphate. D-Mannose 6-phosphate <=> D-Fructose 6-phosphate (R00772, EC 5.3.1.8). Catalysed by mannose-1-phosphate guanylyltransferase / mannose-6-phosphate isomerase: QDY63_19040, QDY63_24220.
D-Mannose 1-phosphate <=> GDP-mannose. GTP + D-Mannose 1-phosphate <=> Diphosphate + GDP-mannose (R00885, EC 2.7.7.13). Catalysed by mannose-1-phosphate guanylyltransferase / mannose-6-phosphate isomerase: QDY63_19040, QDY63_24220.
Anthraniloyl-CoA <=> 2-Methylquinolin-4-ol. Anthraniloyl-CoA + 2 Malonyl-CoA <=> 2-Methylquinolin-4-ol + 3 CO2 + 3 CoA (R12049, EC 2.3.1.-). Catalysed by acyl carrier protein: QDY63_02885, QDY63_03520, QDY63_03525, acpP (QDY63_21550), QDY63_25685.
Indoleglycerol phosphate <=> Indole. Indoleglycerol phosphate <=> Indole + D-Glyceraldehyde 3-phosphate (R02340, EC 4.2.1.20). Catalysed by tryptophan synthase alpha chain: trpA; tryptophan synthase beta chain: trpB.
L-Methionine <=> S-Adenosyl-L-methionine. Orthophosphate + Diphosphate + S-Adenosyl-L-methionine <=> ATP + L-Methionine + H2O (R00177, EC 2.5.1.6). Catalysed by S-adenosylmethionine synthetase: metK (QDY63_27885).
L-4-Hydroxyphenylglycine + L-Arginine + L-Serine <=> Nocardicin G. 5 ATP + 3 L-4-Hydroxyphenylglycine + L-Arginine + L-Serine + H2O <=> 5 AMP + 5 Diphosphate + Nocardicin G + L-4-Hydroxyphenylglycyl-L-arginine (R10880). Catalysed by MbtH protein: QDY63_19305.
N6-Hydroxy-L-lysine <=> N6-Acetyl-N6-hydroxy-L-lysine. Acetyl-CoA + N6-Hydroxy-L-lysine <=> CoA + N6-Acetyl-N6-hydroxy-L-lysine (R03168, EC 2.3.1.102). Catalysed by acetyl CoA:N6-hydroxylysine acetyl transferase: QDY63_19370.
Siroheme <=> 12,18-Didecarboxysiroheme. Siroheme <=> 12,18-Didecarboxysiroheme + 2 CO2 (R12000, EC 4.1.1.111). Catalysed by siroheme decarboxylase: QDY63_16945, QDY63_16950, QDY63_16955, QDY63_16960.
L-Arogenate <=> L-Phenylalanine. L-Arogenate <=> L-Phenylalanine + H2O + CO2 (R00691, EC 4.2.1.51). Catalysed by chorismate mutase / prephenate dehydratase: pheA.
3-Dehydroshikimate <=> 3,4-Dihydroxybenzoate. 3-Dehydroshikimate <=> 3,4-Dihydroxybenzoate + H2O (R01627, EC 4.2.1.118). Catalysed by 3-dehydroshikimate dehydratase: QDY63_25615.
L-Glutamate + L-Cysteine => gamma-L-Glutamyl-L-cysteine. ATP + L-Glutamate + L-Cysteine <=> ADP + Orthophosphate + gamma-L-Glutamyl-L-cysteine (R00894, EC 6.3.2.2). Catalysed by glutamate---cysteine ligase: gshA (QDY63_02560).
trans,trans-Farnesyl diphosphate <=> di-trans,poly-cis-Undecaprenyl diphosphate. trans,trans-Farnesyl diphosphate + 8 Isopentenyl diphosphate <=> di-trans,poly-cis-Undecaprenyl diphosphate + 8 Diphosphate (R06447, EC 2.5.1.31). Catalysed by undecaprenyl diphosphate synthase: uppS (QDY63_07235).
trans,trans-Farnesyl diphosphate <=> all-trans-Octaprenyl diphosphate. trans,trans-Farnesyl diphosphate + 5 Isopentenyl diphosphate <=> all-trans-Octaprenyl diphosphate + 5 Diphosphate (R09248, EC 2.5.1.90). Catalysed by octaprenyl-diphosphate synthase: QDY63_25405.
Acyl-carrier protein + Malonyl-CoA <=> Malonyl-[acyl-carrier protein]. Malonyl-CoA + Acyl-carrier protein <=> CoA + Malonyl-[acyl-carrier protein] (R01626, EC 2.3.1.39). Catalysed by [acyl-carrier-protein] S-malonyltransferase: fabD (QDY63_21560).
Acetyl-CoA <=> Malonyl-CoA. ATP + Acetyl-CoA + HCO3- <=> ADP + Orthophosphate + Malonyl-CoA (R00742, EC 6.4.1.2). Catalysed by acetyl-CoA carboxylase, biotin carboxylase subunit: accC (QDY63_04405); acetyl-CoA carboxylase carboxyl transferase subunit alpha: QDY63_07295; acetyl-CoA carboxylase carboxyl transferase subunit beta: accD (QDY63_10475); acetyl-CoA carboxylase biotin carboxyl carrier protein: accB (QDY63_04410).
Acetaldehyde <=> Acetate. Acetaldehyde + NAD+ + H2O <=> Acetate + NADH + H+ (R00710, EC 1.2.1.3). Catalysed by aldehyde dehydrogenase (NAD+): QDY63_15590, QDY63_19140.
Acetate <=> Acetyl-CoA. ATP + Acetate + CoA <=> AMP + Diphosphate + Acetyl-CoA (R00235, EC 6.2.1.1). Catalysed by acetyl-CoA synthetase: acs (QDY63_05260), QDY63_15255, acs (QDY63_21975).
Propanoyl-CoA + Acetyl-CoA <=> 2-Methylacetoacetyl-CoA. Propanoyl-CoA + Acetyl-CoA <=> CoA + 2-Methylacetoacetyl-CoA (R00927, EC 2.3.1.16). Catalysed by acetyl-CoA acyltransferase: QDY63_08265, QDY63_20120, fadA.
cis-beta-D-Glucosyl-2-hydroxycinnamate <=> cis-2-Hydroxycinnamate. cis-beta-D-Glucosyl-2-hydroxycinnamate + H2O <=> cis-2-Hydroxycinnamate + D-Glucose (R04998, EC 3.2.1.21). Catalysed by beta-glucosidase: bglX (QDY63_07815).
Acetaldehyde <=> Acetate. Acetaldehyde + NADP+ + H2O <=> Acetate + NADPH + H+ (R00711, EC 1.2.1.-). Catalysed by aldehyde dehydrogenase: QDY63_18800, QDY63_26010.
Malonyl-CoA <=> Dodecanoyl-[acyl-carrier protein]. Malonyl-CoA + Acetyl-CoA <=> Dodecanoyl-[acyl-carrier protein] (R11671). Catalysed by 3-oxoacyl-[acyl-carrier protein] reductase: fabG (QDY63_03440), QDY63_04595, QDY63_11560, QDY63_13445, QDY63_19145, QDY63_21260, fabG (QDY63_21555), QDY63_23185, QDY63_23865, QDY63_23870; [acyl-carrier-protein] S-malonyltransferase: fabD.
4-Hydroxybenzoyl-CoA <=> 4-Hydroxybenzoate. 4-Hydroxybenzoyl-CoA + H2O <=> 4-Hydroxybenzoate + CoA (R01301, EC 3.1.2.23). Catalysed by 4-hydroxybenzoyl-CoA thioesterase: ybgC (QDY63_22660).
L-Aspartate <=> Oxaloacetate. L-Aspartate + 2-Oxoglutarate <=> Oxaloacetate + L-Glutamate (R00355, EC 2.6.1.1). Catalysed by aspartate aminotransferase: QDY63_08940.
Oxaloacetate <=> Phosphoenolpyruvate. ATP + Oxaloacetate <=> ADP + Phosphoenolpyruvate + CO2 (R00341, EC 4.1.1.49). Catalysed by phosphoenolpyruvate carboxykinase (ATP): QDY63_02610.
Phosphoenolpyruvate + Glycerone <=> Pyruvate + Glycerone phosphate (R01012, EC 2.7.1.121). Catalysed by phosphoenolpyruvate---glycerone phosphotransferase subunit DhaK: QDY63_17680.
Pyruvate <=> Phosphoenolpyruvate. ATP + Pyruvate + H2O <=> AMP + Phosphoenolpyruvate + Orthophosphate (R00199, EC 2.7.9.2). Catalysed by pyruvate, water dikinase: ppsA (QDY63_21125).
Pyruvate <=> Phosphoenolpyruvate. ATP + Pyruvate <=> ADP + Phosphoenolpyruvate (R00200, EC 2.7.1.40). Catalysed by pyruvate kinase: pyk (QDY63_09375), pyk (QDY63_22975).
Pyruvate <=> Acetyl-CoA. Pyruvate + CoA + NAD+ <=> Acetyl-CoA + CO2 + NADH + H+ (R00209, EC 1.2.1.104). Catalysed by pyruvate dehydrogenase E1 component: aceE (QDY63_03635), aceE (QDY63_12100), mdeB (QDY63_14135); dihydrolipoyl dehydrogenase: lpdA; pyruvate dehydrogenase E2 component (dihydrolipoyllysine-residue acetyltransferase): aceF (QDY63_03630).
4-Coumarate <=> 4-Hydroxystyrene. 4-Coumarate <=> 4-Hydroxystyrene + CO2 (R02952, EC 4.1.1.102). Catalysed by flavin prenyltransferase: ubiX.
L-Tyrosine <=> 3-(4-Hydroxyphenyl)pyruvate. L-Tyrosine + 2-Oxoglutarate <=> 3-(4-Hydroxyphenyl)pyruvate + L-Glutamate (R00734, EC 2.6.1.1, 2.6.1.57, 2.6.1.9). Catalysed by aspartate aminotransferase: QDY63_08940; histidinol-phosphate aminotransferase: hisC; aromatic-amino-acid transaminase: QDY63_10330.
Dimethylallyl diphosphate <=> tRNA containing 6-isopentenyladenosine. Dimethylallyl diphosphate + tRNA adenine <=> Diphosphate + tRNA containing 6-isopentenyladenosine (R01122, EC 2.5.1.75). Catalysed by tRNA dimethylallyltransferase: miaA (QDY63_03920).
Dimethylallyl diphosphate <=> 1-Hydroxy-2-methyl-2-butenyl 4-diphosphate. Dimethylallyl diphosphate + 2 Oxidized ferredoxin + H2O <=> 1-Hydroxy-2-methyl-2-butenyl 4-diphosphate + 2 Reduced ferredoxin + 2 H+ (R08210, EC 1.17.7.4). Catalysed by 4-hydroxy-3-methylbut-2-en-1-yl diphosphate reductase: ispH.
Menaquinone <=> Menaquinol. Menaquinone + H+ + NADH <=> Menaquinol + NAD+ (R02964, EC 1.6.5.2). Catalysed by NAD(P)H dehydrogenase (quinone): wrbA (QDY63_21700).
2,3-Dihydroxybenzoate <=> Enterochelin. 6 ATP + 3 2,3-Dihydroxybenzoate + 3 L-Serine <=> Enterochelin + 6 AMP + 6 Diphosphate (R07644, EC 6.3.2.14). Catalysed by enterobactin synthetase component D / holo-[acyl-carrier protein] synthase: QDY63_21755.
Phylloquinol <=> Phylloquinone. Phylloquinone + NADH + H+ <=> Phylloquinol + NAD+ (R03816, EC 1.6.5.2). Catalysed by NAD(P)H dehydrogenase (quinone): wrbA.
L-Valine <=> 3-Methyl-2-oxobutanoic acid. L-Valine + Pyruvate <=> 3-Methyl-2-oxobutanoic acid + L-Alanine (R01215, EC 2.6.1.66). Catalysed by alanine-synthesizing transaminase: QDY63_19570.
L-Valine <=> 3-Methyl-2-oxobutanoic acid. L-Valine + H2O + NAD+ <=> 3-Methyl-2-oxobutanoic acid + Ammonia + NADH + H+ (R01434, EC 1.4.1.9). Catalysed by leucine dehydrogenase: QDY63_06065.
L-Isoleucine <=> (S)-3-Methyl-2-oxopentanoic acid. L-Isoleucine + NAD+ + H2O <=> (S)-3-Methyl-2-oxopentanoic acid + Ammonia + NADH + H+ (R02196, EC 1.4.1.9). Catalysed by leucine dehydrogenase: QDY63_06065.
2-Oxoglutarate <=> Succinyl-CoA. 2-Oxoglutarate + CoA + NAD+ <=> Succinyl-CoA + CO2 + NADH + H+ (R08549, EC 1.2.1.105). Catalysed by 2-oxoglutarate dehydrogenase E1 component: QDY63_09490; dihydrolipoyl dehydrogenase: lpdA; 2-oxoglutarate dehydrogenase E2 component (dihydrolipoamide succinyltransferase): odhB (QDY63_09495).
L-Glutamate <=> 2-Oxoglutarate. 2 L-Glutamate + NADP+ <=> L-Glutamine + 2-Oxoglutarate + NADPH + H+ (R00114, EC 1.4.1.13). Catalysed by glutamate synthase (NADPH) large chain: gltB (QDY63_03405); glutamate synthase (NADPH) small chain: QDY63_03410.
L-Glutamate <=> L-Glutamyl 5-phosphate. ATP + L-Glutamate <=> ADP + L-Glutamyl 5-phosphate (R00239, EC 2.7.2.11). Catalysed by glutamate 5-kinase: proB (QDY63_25385).
L-Glutamate <=> N-Acetyl-L-glutamate. Acetyl-CoA + L-Glutamate <=> CoA + N-Acetyl-L-glutamate (R00259, EC 2.3.1.1). Catalysed by glutamate N-acetyltransferase / amino-acid N-acetyltransferase: argJ (QDY63_22755); amino-acid N-acetyltransferase: argA (QDY63_28625).
N-Acetyl-L-glutamate <=> N-Acetyl-L-glutamate 5-phosphate. ATP + N-Acetyl-L-glutamate <=> ADP + N-Acetyl-L-glutamate 5-phosphate (R02649, EC 2.7.2.8). Catalysed by acetylglutamate kinase: argB (QDY63_00125).
L-Glutamate + L-Aspartate 4-semialdehyde <=> 2-Oxoglutarate + L-2,4-Diaminobutanoate (R06977, EC 2.6.1.76). Catalysed by diaminobutyrate-2-oxoglutarate transaminase: QDY63_19310.
Uroporphyrinogen I <=> Coproporphyrinogen I. Uroporphyrinogen I <=> Coproporphyrinogen I + 4 CO2 (R04972, EC 4.1.1.37). Catalysed by uroporphyrinogen decarboxylase: hemE.
Protoporphyrin <=> Magnesium protoporphyrin. ATP + Protoporphyrin + Magnesium cation + H2O <=> ADP + Orthophosphate + Magnesium protoporphyrin + 2 H+ (R03877, EC 6.6.1.1). Catalysed by magnesium chelatase subunit I: QDY63_16480.
Heme <=> Heme O. Heme + H2O + trans,trans-Farnesyl diphosphate <=> Heme O + Diphosphate (R07411, EC 2.5.1.141). Catalysed by heme o synthase: cyoE (QDY63_01690), cyoE (QDY63_06240).
Heme O <=> Heme A. Heme O + H2O + 2 Acceptor <=> Heme A + 2 Reduced acceptor (R07412, EC 1.17.99.9). Catalysed by heme a synthase: QDY63_01685.
Heme <=> Biliverdin-IX-delta. Heme + 3 Reduced acceptor + 3 Oxygen <=> Biliverdin-IX-delta + CO + Fe2+ + 3 Acceptor + 3 H2O (R11816, EC 1.14.99.58). Catalysed by heme oxygenase (biliverdin-IX-beta and delta-forming): QDY63_23075; heme oxygenase (biliverdin-IX-beta and delta-forming): QDY63_23180.
3-Phospho-D-glycerate <=> 3-Phospho-D-glyceroyl phosphate. ATP + 3-Phospho-D-glycerate <=> ADP + 3-Phospho-D-glyceroyl phosphate (R01512, EC 2.7.2.3). Catalysed by phosphoglycerate kinase: QDY63_27865.
3-Phospho-D-glycerate <=> 3-Phosphonooxypyruvate. 3-Phospho-D-glycerate + NAD+ <=> 3-Phosphonooxypyruvate + NADH + H+ (R01513, EC 1.1.1.95). Catalysed by D-3-phosphoglycerate dehydrogenase / 2-oxoglutarate reductase: serA (QDY63_28460).
L-Serine <=> Pyruvate. L-Serine <=> Pyruvate + Ammonia (R00220, EC 4.3.1.17, 4.3.1.19). Catalysed by L-serine dehydratase: QDY63_06105, QDY63_22565, QDY63_27735; threonine dehydratase: ilvA (QDY63_15800), ilvA (QDY63_28425).
L-Serine <=> O-Phospho-L-serine. O-Phospho-L-serine + H2O <=> L-Serine + Orthophosphate (R00582, EC 3.1.3.3). Catalysed by phosphoserine phosphatase: serB (QDY63_03845), QDY63_24800; phosphoserine / homoserine phosphotransferase: thrH.
O-Phospho-L-serine <=> 3-Phosphonooxypyruvate. O-Phospho-L-serine + 2-Oxoglutarate <=> 3-Phosphonooxypyruvate + L-Glutamate (R04173, EC 2.6.1.52). Catalysed by phosphoserine aminotransferase: serC (QDY63_19990).
L-Serine <=> L-Cysteine. L-Serine + Hydrogen sulfide <=> L-Cysteine + H2O (R00891, EC 4.2.1.22). Catalysed by cystathionine beta-synthase: QDY63_12855.
L-Serine <=> L-Cystathionine. L-Serine + L-Homocysteine <=> L-Cystathionine + H2O (R01290, EC 4.2.1.22). Catalysed by cystathionine beta-synthase: QDY63_12855.
L-Cystathionine <=> L-Homocysteine. L-Cystathionine + H2O <=> L-Homocysteine + Ammonia + Pyruvate (R01286, EC 4.4.1.13). Catalysed by cysteine-S-conjugate beta-lyase: QDY63_16830.
L-Homocysteine <=> L-Methionine. 5-Methyltetrahydrofolate + L-Homocysteine <=> Tetrahydrofolate + L-Methionine (R00946, EC 2.1.1.13). Catalysed by 5-methyltetrahydrofolate--homocysteine methyltransferase: metH (QDY63_16525).
2-(2'-Methylthio)ethylmalic acid <=> 3-(2'-Methylthio)ethylmalic acid (R08620, EC 4.2.1.170). Catalysed by 3-isopropylmalate/(R)-2-methylmalate dehydratase large subunit: leuC.
2-Oxo-5-methylthiopentanoic acid <=> Homomethionine. 2-Oxo-5-methylthiopentanoic acid + L-Amino acid <=> Homomethionine + 2-Oxo acid (R08622, EC 2.6.1.-). Catalysed by branched-chain amino acid aminotransferase: QDY63_12580.
L-Homocysteine <=> L-Methionine. 5-Methyltetrahydropteroyltri-L-glutamate + L-Homocysteine <=> Tetrahydropteroyltri-L-glutamate + L-Methionine (R04405, EC 2.1.1.14). Catalysed by 5-methyltetrahydropteroyltriglutamate--homocysteine methyltransferase: metE (QDY63_13280).
D-Glycerate <=> 2-Phospho-D-glycerate. D-Glycerate + ATP <=> 2-Phospho-D-glycerate + ADP (R08572, EC 2.7.1.165). Catalysed by glycerate 2-kinase: QDY63_15095; glycerate 2-kinase: QDY63_09380.
2-Phospho-D-glycerate <=> Phosphoenolpyruvate. 2-Phospho-D-glycerate <=> Phosphoenolpyruvate + H2O (R00658, EC 4.2.1.11). Catalysed by enolase 1/2/3: eno (QDY63_07315).
2-Phospho-D-glycerate <=> 3-Phospho-D-glycerate (R01518, EC 5.4.2.12). Catalysed by 2,3-bisphosphoglycerate-independent phosphoglycerate mutase: gpmI (QDY63_02995).
Ammonia <=> Carbamoyl phosphate. ATP + Ammonia + HCO3- <=> ADP + Carbamoyl phosphate + H2O (R00150, EC 2.7.2.2). Catalysed by carbamate kinase: arcC (QDY63_22535).
Ammonia <=> L-Glutamine. L-Glutamine + H2O <=> L-Glutamate + Ammonia (R00256, EC 3.5.1.38, 6.3.5.5). Catalysed by carbamoyl-phosphate synthase large subunit: carB; carbamoyl-phosphate synthase small subunit: carA; glutamin-(asparagin-)ase: QDY63_10630.
L-Proline <=> (S)-1-Pyrroline-5-carboxylate. L-Proline + NAD+ <=> (S)-1-Pyrroline-5-carboxylate + NADH + H+ (R01248, EC 1.5.1.2). Catalysed by pyrroline-5-carboxylate reductase: proC (QDY63_28155).
L-Proline <=> (S)-1-Pyrroline-5-carboxylate. L-Proline + NADP+ <=> (S)-1-Pyrroline-5-carboxylate + NADPH + H+ (R01251, EC 1.5.1.2). Catalysed by pyrroline-5-carboxylate reductase: proC.
L-Proline <=> (S)-1-Pyrroline-5-carboxylate. L-Proline + Quinone <=> (S)-1-Pyrroline-5-carboxylate + Hydroquinone (R01253, EC 1.5.5.2). Catalysed by RHH-type transcriptional regulator, proline utilization regulon repressor / proline dehydrogenase / delta 1-pyrroline-5-carboxylate dehydrogenase: putA (QDY63_03590).
ATP + Glycerol <=> ADP + sn-Glycerol 3-phosphate (R00847, EC 2.7.1.30). Catalysed by glycerol kinase: QDY63_13215, QDY63_14325, glpK (QDY63_23555).
Links D-Glyceraldehyde and D-Glycerate. D-Glyceraldehyde + NAD+ + H2O <=> D-Glycerate + NADH + H+ (R01752, EC 1.2.1.3). Catalysed by aldehyde dehydrogenase (NAD+): QDY63_15590, QDY63_19140.
Links Triacylglycerol and 1,2-Diacyl-sn-glycerol. Triacylglycerol + H2O <=> 1,2-Diacyl-sn-glycerol + Fatty acid (R02250, EC 3.1.1.3). Catalysed by triacylglycerol lipase: QDY63_04185.
CDP-diacylglycerol <=> Phosphatidylserine. CDP-diacylglycerol + L-Serine <=> CMP + Phosphatidylserine (R01800, EC 2.7.8.8). Catalysed by CDP-diacylglycerol---serine O-phosphatidyltransferase: pssA (QDY63_15390); CDP-diacylglycerol---serine O-phosphatidyltransferase: pssA (QDY63_05390).
Phosphatidylserine <=> Phosphatidylethanolamine. Phosphatidylserine <=> Phosphatidylethanolamine + CO2 (R02055, EC 4.1.1.65). Catalysed by phosphatidylserine decarboxylase: asd (QDY63_03850).
Phosphatidate <=> CDP-diacylglycerol. CTP + Phosphatidate <=> Diphosphate + CDP-diacylglycerol (R01799, EC 2.7.7.41). Catalysed by phosphatidate cytidylyltransferase: QDY63_00825, QDY63_07240.
CDP-diacylglycerol <=> Phosphatidylcholine. CDP-diacylglycerol + Choline <=> CMP + Phosphatidylcholine (R05794, EC 2.7.8.24). Catalysed by phosphatidylcholine synthase: QDY63_14125.
Phosphatidate <=> 1-Acyl-sn-glycerol 3-phosphate. Phosphatidate + CoA <=> 1-Acyl-sn-glycerol 3-phosphate + Acyl-CoA (R02241, EC 2.3.1.51). Catalysed by 1-acyl-sn-glycerol-3-phosphate acyltransferase: QDY63_01380, QDY63_21365.
1,2-Diacyl-sn-glycerol <=> Phosphatidate. ATP + 1,2-Diacyl-sn-glycerol <=> ADP + Phosphatidate (R02240, EC 2.7.1.107). Catalysed by diacylglycerol kinase (ATP): QDY63_23285.
ADP <=> ATP. ATP + NDP <=> ADP + Nucleoside triphosphate (R00331, EC 2.7.4.6). Catalysed by nucleoside-diphosphate kinase: ndk (QDY63_06610).

Name of this pathway: Biosynthesis of secondary metabolites - Pseudomonas brenneri
KEGG pathway pbre01110
